A KEGG organism pathway
Organism: Bacteroides fragilis NCTC 9343 (Prokaryotes > Bacteria > Bacteroidota > Bacteroides)
The steps and any description are KEGG's general ones. This genome's genes are matched to them by orthology.

[Reaction sequence 1 (genes listed for only part of it)]
1. D-Glyceraldehyde 3-phosphate + Pyruvate <=> 1-Deoxy-D-xylulose 5-phosphate. Pyruvate + D-Glyceraldehyde 3-phosphate <=> 1-Deoxy-D-xylulose 5-phosphate + CO2 (R05636, EC 2.2.1.7). Catalysed by 1-deoxy-D-xylulose-5-phosphate synthase: BF9343_4007, dxs (BF9343_0761).
2. 1-Deoxy-D-xylulose 5-phosphate => 2-C-Methyl-D-erythritol 4-phosphate. 2-C-Methyl-D-erythritol 4-phosphate + NADP+ <=> 1-Deoxy-D-xylulose 5-phosphate + NADPH + H+ (R05688, EC 1.1.1.267). Catalysed by 1-deoxy-D-xylulose-5-phosphate reductoisomerase: BF9343_3400.
3. 2-C-Methyl-D-erythritol 4-phosphate => 4-(Cytidine 5'-diphospho)-2-C-methyl-D-erythritol. 2-C-Methyl-D-erythritol 4-phosphate + CTP <=> 4-(Cytidine 5'-diphospho)-2-C-methyl-D-erythritol + Diphosphate (R05633, EC 2.7.7.60). Catalysed by 2-C-methyl-D-erythritol 4-phosphate cytidylyltransferase: BF9343_3634.
4. 4-(Cytidine 5'-diphospho)-2-C-methyl-D-erythritol => 2-Phospho-4-(cytidine 5'-diphospho)-2-C-methyl-D-erythritol. 4-(Cytidine 5'-diphospho)-2-C-methyl-D-erythritol + ATP <=> 2-Phospho-4-(cytidine 5'-diphospho)-2-C-methyl-D-erythritol + ADP (R05634, EC 2.7.1.148). Catalysed by 4-diphosphocytidyl-2-C-methyl-D-erythritol kinase: BF9343_2529.
5. 2-Phospho-4-(cytidine 5'-diphospho)-2-C-methyl-D-erythritol => 2-C-Methyl-D-erythritol 2,4-cyclodiphosphate. 2-Phospho-4-(cytidine 5'-diphospho)-2-C-methyl-D-erythritol <=> 2-C-Methyl-D-erythritol 2,4-cyclodiphosphate + CMP (R05637, EC 4.6.1.12). Catalysed by 2-C-methyl-D-erythritol 2,4-cyclodiphosphate synthase: ispF (BF9343_3679).
6. 2-C-Methyl-D-erythritol 2,4-cyclodiphosphate => 1-Hydroxy-2-methyl-2-butenyl 4-diphosphate. 2-C-Methyl-D-erythritol 2,4-cyclodiphosphate + 2 Reduced ferredoxin <=> 1-Hydroxy-2-methyl-2-butenyl 4-diphosphate + H2O + 2 Oxidized ferredoxin (R08689, EC 1.17.7.1). Catalysed by (E)-4-hydroxy-3-methylbut-2-enyl-diphosphate synthase: BF9343_4056. Alternatively: 1-Hydroxy-2-methyl-2-butenyl 4-diphosphate + H2O + Oxidized flavodoxin <=> 2-C-Methyl-D-erythritol 2,4-cyclodiphosphate + Reduced flavodoxin (R10859, EC 1.17.7.3). Catalysed by (E)-4-hydroxy-3-methylbut-2-enyl-diphosphate synthase: BF9343_4056.
7. 1-Hydroxy-2-methyl-2-butenyl 4-diphosphate => Isopentenyl diphosphate. 1-Hydroxy-2-methyl-2-butenyl 4-diphosphate + 2 Reduced ferredoxin + 2 H+ <=> Isopentenyl diphosphate + 2 Oxidized ferredoxin + H2O (R05884, EC 1.17.7.4). Catalysed by 4-hydroxy-3-methylbut-2-en-1-yl diphosphate reductase: BF9343_3443.
8. Isopentenyl diphosphate <=> Dimethylallyl diphosphate. Reaction R01123. No gene is listed for this step.

[Reaction sequence 2]
1. Dimethylallyl diphosphate + Isopentenyl diphosphate => Geranyl diphosphate. Dimethylallyl diphosphate + Isopentenyl diphosphate <=> Diphosphate + Geranyl diphosphate (R01658, EC 2.5.1.1). Catalysed by geranylgeranyl diphosphate synthase, type II: BF9343_3440.
2. Geranyl diphosphate + Isopentenyl diphosphate => trans,trans-Farnesyl diphosphate. Geranyl diphosphate + Isopentenyl diphosphate <=> Diphosphate + trans,trans-Farnesyl diphosphate (R02003, EC 2.5.1.10). Catalysed by geranylgeranyl diphosphate synthase, type II: BF9343_3440.
3. trans,trans-Farnesyl diphosphate + Isopentenyl diphosphate => Geranylgeranyl diphosphate. trans,trans-Farnesyl diphosphate + Isopentenyl diphosphate <=> Diphosphate + Geranylgeranyl diphosphate (R02061, EC 2.5.1.29). Catalysed by geranylgeranyl diphosphate synthase, type II: BF9343_3440.

[Further reactions]
* 1-Hydroxy-2-methyl-2-butenyl 4-diphosphate => Dimethylallyl diphosphate. Dimethylallyl diphosphate + 2 Oxidized ferredoxin + H2O <=> 1-Hydroxy-2-methyl-2-butenyl 4-diphosphate + 2 Reduced ferredoxin + 2 H+ (R08210, EC 1.17.7.4). Catalysed by 4-hydroxy-3-methylbut-2-en-1-yl diphosphate reductase: BF9343_3443.
* trans,trans-Farnesyl diphosphate => di-trans,poly-cis-Undecaprenyl diphosphate. trans,trans-Farnesyl diphosphate + 8 Isopentenyl diphosphate <=> di-trans,poly-cis-Undecaprenyl diphosphate + 8 Diphosphate (R06447, EC 2.5.1.31). Catalysed by undecaprenyl diphosphate synthase: uppS (BF9343_0432).
* trans,trans-Farnesyl diphosphate => all-trans-Octaprenyl diphosphate. trans,trans-Farnesyl diphosphate + 5 Isopentenyl diphosphate <=> all-trans-Octaprenyl diphosphate + 5 Diphosphate (R09248, EC 2.5.1.90). Catalysed by octaprenyl-diphosphate synthase: BF9343_0104.

This pathway is Terpenoid backbone biosynthesis - Bacteroides fragilis NCTC 9343.
KEGG pathway bfs00900
Class: Metabolism > Metabolism of terpenoids and polyketides
